One subsystem of AGORA2 Pseudomonas putida S16, a genome-scale metabolic model of Pseudomonas putida S16, version 2.01: 9 reactions and 13 genes.
Reactions are grouped by the subsystem they have in other AGORA2 strains.

1. Adenosine phosphosulfate reductase (Menaquinol), EC 1.8.4.8
   Menaquinol 8 + Phosphoadenosine phosphosulfate -> 2 H+ + Menaquinone 8 + adenosine 3,5-bismonophosphate(4-) + Sulfite  (cytoplasm)
   Genes: 1042876.5.1937_12.peg

2. AMP,sulfite:(FAD) oxidoreductase, EC 1.8.99.2
   AMP + FAD + 2 H+ + Sulfite <-> 5-adenylyl sulfate(2-) + FADH2  (cytoplasm)
   Genes: PPS_RS00980 and PPS_RS00985
   MetaNetX MNXR85785

3. sulfite reductase (NADPH2), EC 1.8.1.2
   5 H+ + 3 NADPH + Sulfite -> 3 H2O + Hydrogen sulfide + 3 NADP+  (cytoplasm)
   Genes: 1042876.5.1989_14.peg

4. Thiosulfate Sulfurtransferase, EC 2.8.1.1
   hydrogen cyanide + thiosulfate(2-) <-> H+ + Sulfite + thiocyanate  (cytoplasm)
   Genes: PPS_RS02005
   MetaNetX MNXR68599

5. Sulfate adenyltransferase, EC 2.7.7.4
   ATP + GTP + H2O + sulfate -> 5-adenylyl sulfate(2-) + GDP + phosphate + Diphosphate  (cytoplasm)
   Genes: PPS_RS22660 and PPS_RS22665
   MetaNetX MNXR69878

6. Taurine dioxygenase, EC 1.14.11.17
   2-Oxoglutarate + O2 + Taurine -> Aminoacetaldehyde + CO2 + H+ + Sulfite + Succinate  (cytoplasm)
   Genes: PPS_RS00710 or PPS_RS01115
   MetaNetX MNXR69939

7. FMN-dependent monooxygenase taurine
   Reduced FMN + O2 + Taurine -> Aminoacetaldehyde + FMN + H2O + H+ + Sulfite  (cytoplasm)
   Genes: PPS_RS01155
   MetaNetX MNXR82821

8. AMP,sulfite:thioredoxin-disulfide oxidoreductase(adenosine-5-phosphosulfate-forming), EC 1.8.4.10
   H2O + Phosphoadenosine phosphosulfate + Reduced thioredoxin -> AMP + 2 H+ + phosphate + Sulfite + Oxidized thioredoxin  (cytoplasm)
   Genes: PPS_RS09925 and PPS_RS09925
   MetaNetX MNXR81713

9. Thioredoxin reductase (EC 1.8.1.9)
   H+ + NADPH + Oxidized thioredoxin <-> NADP+ + Reduced thioredoxin  (cytoplasm)
   Genes: PPS_RS20365 or PPS_RS04310
   MetaNetX MNXR84310

Genes: PPS_RS00980, PPS_RS00985, 1042876.5.1937_12.peg, PPS_RS09925, PPS_RS22660, PPS_RS22665, 1042876.5.1989_14.peg, PPS_RS00710, PPS_RS01115, PPS_RS01155, PPS_RS02005, PPS_RS20365, PPS_RS04310

Subsystem: Sulfur metabolism